Steroid degradation in Gluconacetobacter diazotrophicus (strain ATCC 49037 / DSM 5601 / PAl5)
Subsystem of Path2Models BMID000000141568, a genome-scale metabolic model of Gluconacetobacter diazotrophicus (strain ATCC 49037 / DSM 5601 / PAl5). It holds 6 reactions.
The model assigns no subsystems; reactions are grouped by the KEGG pathway of their KEGG reaction, so a group may be only a fragment of its pathway. Arrows are two-way because the pipeline did not curate directions.

1. 4,5:9,10-diseco-3-hydroxy-5,9,17-trioxoandrosta-1(10),2-diene-4-oate hydrolase ( (2Z,4Z)-2-hydroxyhexa-2,4-dienoate-forming), EC 3.7.1.17
   H2O + 3-Hydroxy-5,9,17-trioxo-4,5:9,10-disecoandrosta-1(10),2-dien-4-oate ⇌ H(+) + 2-Hydroxy-cis-hex-2,4-dienoate + 9,17-dioxo-1,2,3,4,10,19-hexanorandrostan-5-oate  (intracellular)
   KEGG R09883

2. 3,4-Dihydroxy-9,10-secoandrosta-1,3,5(10)-triene-9,17-dione:oxygen 4,5-oxidoreductase (decyclizing), EC 1.13.11.25
   H(+) + 3-Hydroxy-5,9,17-trioxo-4,5:9,10-disecoandrosta-1(10),2-dien-4-oate ⇌ 3,4-dihydroxy-9,10-secoandrosta-1,3,5(10)-triene-9,17-dione + dioxygen  (intracellular)
   KEGG R04597

3. 3-hydroxy-9,10-secoandrosta-1,3,5(10)-triene-9,17-dione,FMNH2:oxygen oxidoreductase, EC 1.14.14.12
   H(+) + H2O + 3,4-dihydroxy-9,10-secoandrosta-1,3,5(10)-triene-9,17-dione + flavin mononucleotide ⇌ FMNH2 + dioxygen + 3-hydroxy-9,10-secoandrosta-1,3,5(10)-triene-9,17-dione  (intracellular)
   KEGG R09819

4. R09885
   3-hydroxy-9,10-secoandrosta-1,3,5(10)-triene-9,17-dione ⇌ 9alpha-hydroxyandrosta-1,4-diene-3,17-dione  (intracellular)
   KEGG R09885

5. androsta-1,4-diene-3,17-dione,NADH:oxygen oxidoreductase (9alpha-hydroxylating), EC 1.14.13.142
   H2O + 9alpha-hydroxyandrosta-1,4-diene-3,17-dione + NAD(+) ⇌ H(+) + NADH(2-) + androsta-1,4-diene-3,17-dione + dioxygen  (intracellular)
   KEGG R09860

6. androstenedione:acceptor Delta1-oxidoreductase, EC 1.3.99.4
   androstenedione + an oxidized electron acceptor ⇌ AH2 + androsta-1,4-diene-3,17-dione  (intracellular)
   KEGG R09884